Generic genome-scale metabolic model of Homo sapiens (WalhoutLab/eFPA): Fructose and mannose metabolism
Organism: Homo sapiens
23 reactions and 37 genes.

reaction | equation | compartment | EC | gene rule | PMID
HMR_0454 | ATP + glyceraldehyde => ADP + GAP + H+ | cytosol | 2.7.1.28 | - | 12125098
HMR_4315 | D-glucitol + NAD+ <=> fructose + H+ + NADH | cytosol | 1.1.1.14 | SORD | -
HMR_4310 | ATP + fructose => ADP + fructose-1-phosphate + H+ | cytosol | 2.7.1.3 | KHK | 2996495, 7833921
HMR_4318 | ATP + fructose => ADP + fructose-3-phosphate + H+ | cytosol | 2.7.1.- | FAM20B or FN3KRP or NOL9 or FN3K or FGGY | -
HMR_4319 | ATP + fructose => ADP + fructose-6-phosphate + H+ | cytosol | 2.7.1.1 | HKDC1 or HK1 or HK2 or HK3 | 16906315, 7061426, 7150652, 8717435
HMR_4297 | ATP + fructose-6-phosphate => ADP + fructose-2,6-bisphosphate + H+ | cytosol | 2.7.1.105 | PFKFB4 or PFKFB2 or PFKFB1 or PFKFB3 | 7506254, 7688733
HMR_4706 | fructose-2,6-bisphosphate + H2O => fructose-6-phosphate + Pi | cytosol | 3.1.3.46, 3.1.3.11 | TIGAR or DLX4 or PFKFB4 or PFKFB2 or PFKFB1 or PFKFB3 | 11245921, 12379646, 15170386, 15581487, 16316985, 2837207
HMR_4383 | fructose-6-phosphate <=> mannose-6-phosphate | cytosol | 5.3.1.8 | MPI | 10571009, 12231825, 15033941, 2085314, 7702210, 8381960
HMR_4385 | mannose-6-phosphate => mannose-1-phosphate | cytosol | 5.4.2.8 | POLR3H or PMM1 or ENSG00000140650 | 10593562, 12889654, 15361947
HMR_4320 | ATP + mannose-1-phosphate => ADP + D-mannose-1,6-bisphosphate + H+ | cytosol | 2.7.1.- | FAM20B or FN3KRP or NOL9 or FN3K or FGGY | 10085245
HMR_4386 | GDP + H+ + mannose-1-phosphate => GDP-mannose + Pi | cytosol | 2.7.7.22, 2.7.7.13 | GMPPA or RNF123 or GMPPB or AMIGO3 | 13876695
HMR_4399 | GDP-mannose => GDP-4-dehydro-6-deoxy-D-mannose + H2O | cytosol | 4.2.1.47 | GMDS | 9893952
HMR_4400 | GDP-4-dehydro-6-deoxy-D-mannose + H+ + NADH => GDP-L-fucose + NAD+ | cytosol | 1.1.1.271 | GFUS | 10410995, 2428310, 9603974
HMR_4401 | GDP-L-fucose + PPi <=> GTP + H+ + L-fucose-1-phosphate | cytosol | 2.7.7.30 | TNNI3K or FPGT or FPGT-TNNI3K | 5646162, 6251080
HMR_4402 | 6-deoxy-L-galactose + ATP <=> ADP + H+ + L-fucose-1-phosphate | cytosol | 2.7.1.52 | FCSK | 12056818, 12413479
HMR_8768 | GDP-4-dehydro-6-deoxy-D-mannose + H+ + NADPH => GDP-L-fucose + NADP+ | cytosol | 1.1.1.271 | GFUS | -
HMR_4387 | GTP + H+ + mannose-1-phosphate => GDP-mannose + PPi | cytosol | 2.7.7.13 | GMPPA or GMPPB or AMIGO3 | 10025667, 8549746, 9451026
HMR_4316 | D-glucitol + NADP+ <=> glucose + H+ + NADPH | cytosol | 1.1.1.21 | AKR1B1 or AKR1B10 | -
Aldehyde Reductase | D-glucitol + NAD+ <=> glucose + H+ + NADH | cytosol | 1.1.1.21 | - | 9537432
HMR_4317 | ATP + D-glucitol => ADP + H+ + sorbitol-3-phosphate | cytosol | 2.7.1.- | FAM20B or FN3KRP or NOL9 or FN3K or FGGY | 2211634
HMR_4356 | DHAP + glyceraldehyde => fructose-1-phosphate | cytosol | 4.1.2.13 | ALDOC or ALDOB or ALDOA or LOC112694756 | 5114731, 5655259, 6054986
HMR_4403 | 6-deoxy-L-galactose => L-fuculose | cytosol | 5.3.1.25 | - | 457669, 5050937
HMR_4490 | ATP + mannose => ADP + H+ + mannose-6-phosphate | cytosol | 2.7.1.1 | HKDC1 or HK1 or HK2 or HK3 | 16906315, 7061426, 7150652, 8717435

Genes: PFKFB4, PFKFB2, PFKFB1, PFKFB3, KHK, SORD, AKR1B1, AKR1B10, FAM20B, FN3KRP, NOL9, FN3K, FGGY, HKDC1, HK1, HK2, HK3, ALDOC, ALDOB, ALDOA, LOC112694756, MPI, POLR3H, PMM1, ENSG00000140650, GMPPA, RNF123, GMPPB, AMIGO3, GMDS, GFUS, TNNI3K, FPGT, FPGT-TNNI3K, FCSK, TIGAR, DLX4